blankName (saracardoso/Metabolic_Models): Transport reactions (part 18 of 21)
Organism: Homo sapiens
4034 reactions and 586 genes.

- adenosine [cytosol] <=> adenosine [mitochondria]. MAR05031, encoded by SLC29A1. PMID 12838422, 12006583, 14747464, 16595656, 17187757, 17279066, 7479738.
- adenosine [cytosol] => adenosine [lysosome]. MAR07714, encoded by SLC29A3. Closed in the default model.
- adenosine [extracellular] + H+ [extracellular] => adenosine [cytosol] + H+ [cytosol]. Adenosine Transport Cnt3, encoded by SLC29A4 or SLC28A3. Closed in the default model.
- inosine [cytosol] => inosine [extracellular]. MAR05042, encoded by SLC29A1 or SLC29A2. PMID 12838422, 12006583, 14747464, 16595656, 17187757, 17279066, 7479738. Closed in the default model.
- inosine [extracellular] + Na+ [extracellular] => inosine [cytosol] + Na+ [cytosol]. MAR06353, encoded by SLC28A2 or SLC28A3. PMID 12856181, 10772724. Closed in the default model.
- inosine [extracellular] + 2 Na+ [extracellular] => inosine [cytosol] + 2 Na+ [cytosol]. MAR06357, encoded by SLC28A3. PMID 12856181. Closed in the default model.
- H+ [extracellular] + inosine [extracellular] => H+ [cytosol] + inosine [cytosol]. Inosine Transport in via Proton Symport, Reversible, encoded by SLC28A3. Closed in the default model.
- inositol [cytosol] <=> inositol [extracellular]. MAR04861, encoded by SLC2A13. PMID 10785372, 1313850, 1992775, 3085711, 7822436, 8240303.
- inositol [extracellular] + Na+ [extracellular] => inositol [cytosol] + Na+ [cytosol]. MAR08911, encoded by SLC5A3.
- inositol [cytosol] => inositol [endoplasmic reticulum]. MAR04860, no gene assigned. PMID 10785372, 1313850, 1992775, 3085711, 7822436, 8240303. Closed in the default model.
- inositol [extracellular] + 2 Na+ [extracellular] => inositol [cytosol] + 2 Na+ [cytosol]. MAR08912, encoded by SLC5A11 or SLC5A3.
- H+ [extracellular] + inositol [extracellular] => H+ [cytosol] + inositol [cytosol]. MAR09611, encoded by SLC2A13. Closed in the default model.
- ribose [cytosol] <=> ribose [extracellular]. MAR04958, no gene assigned. PMID 15234337.
- H+ [extracellular] + ribose [extracellular] => H+ [cytosol] + ribose [cytosol]. Ribose Transport in via Proton Symporter, no gene assigned. PMID 15234337. Closed in the default model.
- Na+ [extracellular] + thymidine [extracellular] => Na+ [cytosol] + thymidine [cytosol]. MAR04983, encoded by SLC28A1. PMID 12856181, 10772724. Closed in the default model.
- thymidine [cytosol] <=> thymidine [extracellular]. MAR05034, encoded by SLC29A1 or SLC29A2. PMID 12838422, 12006583, 14747464, 16595656, 17187757, 17279066, 7479738.
- 2 Na+ [extracellular] + thymidine [extracellular] => 2 Na+ [cytosol] + thymidine [cytosol]. MAR06356, encoded by SLC28A3. PMID 12856181. Closed in the default model.
- thymidine [cytosol] <=> thymidine [mitochondria]. MAR05033, encoded by SLC29A1. PMID 12838422, 12006583, 14747464, 16595656, 17187757, 17279066, 7479738.
- thymidine [cytosol] => thymidine [lysosome]. MAR07726, encoded by SLC29A3. Closed in the default model.
- H+ [extracellular] + thymidine [extracellular] => H+ [cytosol] + thymidine [cytosol]. Thymidine Transport in via Proton Symport Reversible, encoded by SLC28A3. Closed in the default model.
- nicotinate [cytosol] <=> nicotinate [extracellular]. MAR04989, no gene assigned. PMID 17928533.
- H+ [extracellular] + nicotinate [extracellular] => H+ [cytosol] + nicotinate [cytosol]. Transport of Nicotinate, encoded by SLC22A13. PMID 18411268, 15728713. Closed in the default model.
- Na+ [extracellular] + nicotinate [extracellular] => Na+ [cytosol] + nicotinate [cytosol]. Nicotinate Transport by Smct1, encoded by SLC5A8. Closed in the default model.
- creatine [cytosol] <=> creatine [extracellular]. MAR04992, encoded by SLC6A8. PMID 11165387, 12110547, 12145274, 15918910, 3896131, 9386672.
- creatine [extracellular] + 2 Na+ [extracellular] => creatine [cytosol] + 2 Na+ [cytosol]. MAR08429, encoded by SLC6A8.
- creatine [cytosol] => creatine [mitochondria]. MAR08428, no gene assigned. Closed in the default model.
- cytidine [cytosol] <=> cytidine [extracellular]. MAR05003, encoded by SLC29A1 or SLC29A2. PMID 12838422, 12006583, 14747464, 16595656, 17187757, 17279066, 7479738.
- cytidine [extracellular] + Na+ [extracellular] => cytidine [cytosol] + Na+ [cytosol]. MAR05038, encoded by SLC28A1. PMID 12856181, 10772724. Closed in the default model.
- cytidine [cytosol] <=> cytidine [mitochondria]. MAR07723, encoded by SLC29A1.
- cytidine [cytosol] => cytidine [nucleus]. MAR08447, no gene assigned. Closed in the default model.
- cytidine [cytosol] => cytidine [lysosome]. MAR07722, encoded by SLC29A3. Closed in the default model.
- cytidine [extracellular] + 2 Na+ [extracellular] => cytidine [cytosol] + 2 Na+ [cytosol]. MAR06361, encoded by SLC28A3. PMID 12856181. Closed in the default model.
- cytidine [extracellular] + H+ [extracellular] => cytidine [cytosol] + H+ [cytosol]. Cytidine Transport in via Proton Symport, Reversible, encoded by SLC28A3. Closed in the default model.
- deoxyuridine [cytosol] <=> deoxyuridine [extracellular]. MAR05008, encoded by SLC29A1 or SLC29A2. PMID 12838422, 12006583, 14747464, 16595656, 17187757, 17279066, 7479738.
- deoxyuridine [extracellular] + Na+ [extracellular] => deoxyuridine [cytosol] + Na+ [cytosol]. MAR06352, encoded by SLC28A2 or SLC28A1 or SLC28A3. PMID 12856181, 10772724. Closed in the default model.
- deoxyuridine [cytosol] => deoxyuridine [nucleus]. MAR08868, no gene assigned. Closed in the default model.
- deoxyuridine [extracellular] + 2 Na+ [extracellular] => deoxyuridine [cytosol] + 2 Na+ [cytosol]. MAR06362, encoded by SLC28A3. PMID 12856181. Closed in the default model.
- spermine [cytosol] <=> spermine [extracellular]. MAR05013, encoded by SLC22A1. PMID 1526979.
- H+ [cytosol] + spermine [extracellular] => H+ [extracellular] + spermine [cytosol]. Spermine Transport via Proton Antiport, no gene assigned. PMID 21749716. Closed in the default model.
- ascorbate [extracellular] + Na+ [extracellular] => ascorbate [cytosol] + Na+ [cytosol]. MAR05021, encoded by SLC23A2 or SLC23A1. PMID 14977409. Closed in the default model.
- ascorbate [cytosol] <=> ascorbate [extracellular]. MAR08618, no gene assigned.
- ascorbate [extracellular] + 2 Na+ [extracellular] => ascorbate [cytosol] + 2 Na+ [cytosol]. MAR06275, encoded by SLC23A2 or SLC23A1. PMID 12845532. Closed in the default model.
- ascorbate [extracellular] + ATP [cytosol] + H2O [cytosol] + 2 Na+ [extracellular] => ADP [cytosol] + ascorbate [cytosol] + H+ [cytosol] + 2 Na+ [cytosol] + Pi [cytosol]. Transport of L-Ascorbate by Svct1 Or Svct2 Transporter, encoded by SLC23A2 or SLC23A1. PMID 18094143, 11396616, 17222174. Closed in the default model.
- uridine [cytosol] => uridine [extracellular]. MAR05035, encoded by SLC29A1 or SLC29A2. PMID 12838422, 12006583, 14747464, 16595656, 17187757, 17279066, 7479738. Closed in the default model.
- Na+ [extracellular] + uridine [extracellular] => Na+ [cytosol] + uridine [cytosol]. MAR06351, encoded by SLC28A2 or SLC28A1. PMID 12856181, 10772724.
- uridine [cytosol] <=> uridine [mitochondria]. MAR07719, encoded by SLC29A1.
- uridine [cytosol] => uridine [nucleus]. MAR08862, no gene assigned. Closed in the default model.
- uridine [cytosol] => uridine [lysosome]. MAR07718, encoded by SLC29A3. Closed in the default model.
- 2 Na+ [extracellular] + uridine [extracellular] => 2 Na+ [cytosol] + uridine [cytosol]. MAR06358, encoded by SLC28A3. PMID 12856181. Closed in the default model.
- H+ [extracellular] + uridine [extracellular] => H+ [cytosol] + uridine [cytosol]. Uridine Transport in via Proton Symport Reversible, encoded by SLC28A3. Closed in the default model.
- deoxyadenosine [extracellular] + Na+ [extracellular] => deoxyadenosine [cytosol] + Na+ [cytosol]. MAR05039, encoded by SLC28A1. PMID 12856181, 10772724. Closed in the default model.
- deoxyadenosine [cytosol] => deoxyadenosine [extracellular]. MAR06367, encoded by SLC29A1 or SLC29A2. PMID 12838422, 12006583, 14747464, 16595656, 17187757, 17279066, 7479738. Closed in the default model.
- deoxyadenosine [extracellular] + 2 Na+ [extracellular] => deoxyadenosine [cytosol] + 2 Na+ [cytosol]. MAR06363, encoded by SLC28A3. PMID 12856181. Closed in the default model.
- deoxycytidine [extracellular] + Na+ [extracellular] => deoxycytidine [cytosol] + Na+ [cytosol]. MAR05040, encoded by SLC28A1. PMID 12856181, 10772724. Closed in the default model.
- deoxycytidine [cytosol] <=> deoxycytidine [extracellular]. MAR06368, encoded by SLC29A1 or SLC29A2. PMID 12838422, 12006583, 14747464, 16595656, 17187757, 17279066, 7479738.
- deoxycytidine [extracellular] + 2 Na+ [extracellular] => deoxycytidine [cytosol] + 2 Na+ [cytosol]. MAR06364, encoded by SLC28A3. PMID 12856181. Closed in the default model.
- deoxycytidine [cytosol] <=> deoxycytidine [mitochondria]. MAR08475, encoded by SLC29A1 or SLC29A2. PMID 12838422, 12006583, 14747464, 16595656, 17187757, 17279066, 7479738.
- deoxycytidine [cytosol] <=> deoxycytidine [nucleus]. MAR08476, encoded by SLC29A1 or SLC29A2. PMID 12838422, 12006583, 14747464, 16595656, 17187757, 17279066, 7479738.
- deoxyguanosine [extracellular] + Na+ [extracellular] => deoxyguanosine [cytosol] + Na+ [cytosol]. MAR05041, encoded by SLC28A2. PMID 12856181, 10772724.
- deoxyguanosine [cytosol] => deoxyguanosine [extracellular]. MAR06366, encoded by SLC29A1 or SLC29A2. PMID 12838422, 12006583, 14747464, 16595656, 17187757, 17279066, 7479738. Closed in the default model.
- deoxyguanosine [extracellular] + 2 Na+ [extracellular] => deoxyguanosine [cytosol] + 2 Na+ [cytosol]. MAR06359, encoded by SLC28A3. PMID 12856181. Closed in the default model.
- deoxyguanosine [cytosol] => deoxyguanosine [mitochondria]. MAR04997, encoded by SLC29A1 or SLC29A2. PMID 12006583, 16595656, 17187757, 3566277.
- ATP [cytosol] + H2O [cytosol] + S-glutathionyl-2-4-dinitrobenzene [cytosol] => ADP [cytosol] + H+ [cytosol] + Pi [cytosol] + S-glutathionyl-2-4-dinitrobenzene [extracellular]. MAR05444, encoded by ABCC5. Closed in the default model.
- ATP [cytosol] + H2O [cytosol] + S-glutathionyl-ethacrynic acid [cytosol] => ADP [cytosol] + H+ [cytosol] + Pi [cytosol] + S-glutathionyl-ethacrynic acid [extracellular]. MAR05445, encoded by ABCC5. Closed in the default model.
- Fe2+ [extracellular] + H+ [extracellular] => Fe2+ [cytosol] + H+ [cytosol]. MAR05987, encoded by SLC11A1 or SLC11A2 or SLC40A1. PMID 14530970.
- Fe2+ [cytosol] => Fe2+ [extracellular]. MAR09197, encoded by SLC40A1. Closed in the default model.
- Fe2+ [cytosol] => Fe2+ [mitochondria]. MAR05420, encoded by SLC25A37 or SLC25A28.
- Fe2+ [cytosol] + H+ [inner mitochondria] => Fe2+ [mitochondria] + H+ [mitochondria]. Transport of Iron (Fe2+), Mitochondrial, no gene assigned. PMID 10383398, 12755454. Closed in the default model.
- H+ [extracellular] + zinc [extracellular] => H+ [cytosol] + zinc [cytosol]. MAR05989, encoded by SLC7A6 or SLC39A14 or SLC11A2 or SLC39A8 or SLC39A5 or SLC39A6 or SLC39A3 or SLC39A1 or SLC39A4 or SLC39A2 or SLC39A10. PMID 14530970. Closed in the default model.
- zinc [cytosol] => zinc [extracellular]. MAR06370, encoded by SLC30A1. PMID 12748859. Closed in the default model.
- H+ [extracellular] + thiamin [extracellular] => H+ [cytosol] + thiamin [cytosol]. MAR06059, encoded by SLC19A2 or SLC19A3. PMID 14770311. Closed in the default model.
- ATP [cytosol] + H2O [cytosol] + thiamin [cytosol] => ADP [cytosol] + H+ [cytosol] + Pi [cytosol] + thiamin [extracellular]. Transport of Thiamine, no gene assigned. PMID 10964259, 8254515. Closed in the default model.
- thiamin [extracellular] => thiamin [cytosol]. Thiamine Transprot (Passive - Red Blood Cell), no gene assigned. PMID 21749716. Closed in the default model.
- H+ [cytosol] + thiamin [extracellular] <=> H+ [extracellular] + thiamin [cytosol]. Thiamine Transport in via Proton Antiport, encoded by SLC19A2 or SLC19A3.
- bilirubin [extracellular] + HCO3- [cytosol] + S-glutathionyl-2-4-dinitrobenzene [cytosol] => bilirubin [cytosol] + HCO3- [extracellular] + S-glutathionyl-2-4-dinitrobenzene [extracellular]. MAR06109, encoded by SLCO1A2 and SLCO1B3. PMID 14579113, 11076396. Closed in the default model.
- bilirubin [extracellular] + HCO3- [cytosol] + S-glutathionyl-ethacrynic acid [cytosol] => bilirubin [cytosol] + HCO3- [extracellular] + S-glutathionyl-ethacrynic acid [extracellular]. MAR06110, encoded by SLCO1A2 and SLCO1B3. PMID 14579113, 11076396. Closed in the default model.
- HCO3- [cytosol] + prostaglandin D2 [extracellular] + S-glutathionyl-ethacrynic acid [cytosol] => HCO3- [extracellular] + prostaglandin D2 [cytosol] + S-glutathionyl-ethacrynic acid [extracellular]. MAR06186, encoded by SLCO1B1. PMID 14579113, 11076396. Closed in the default model.
- HCO3- [cytosol] + prostaglandin F2alpha [extracellular] + S-glutathionyl-2-4-dinitrobenzene [cytosol] => HCO3- [extracellular] + prostaglandin F2alpha [cytosol] + S-glutathionyl-2-4-dinitrobenzene [extracellular]. MAR06200, encoded by SLCO1B1. PMID 14579113, 11076396. Closed in the default model.
- HCO3- [cytosol] + prostaglandin F2alpha [extracellular] + S-glutathionyl-ethacrynic acid [cytosol] => HCO3- [extracellular] + prostaglandin F2alpha [cytosol] + S-glutathionyl-ethacrynic acid [extracellular]. MAR06201, encoded by SLCO1B1. PMID 14579113, 11076396. Closed in the default model.
- deoxyinosine [extracellular] + Na+ [extracellular] => deoxyinosine [cytosol] + Na+ [cytosol]. MAR06354, encoded by SLC28A2 or SLC28A3. PMID 12856181, 10772724. Closed in the default model.
- deoxyinosine [cytosol] => deoxyinosine [extracellular]. MAR06369, encoded by SLC29A1 or SLC29A2. PMID 12838422, 12006583, 14747464, 16595656, 17187757, 17279066, 7479738. Closed in the default model.
- deoxyinosine [extracellular] + 2 Na+ [extracellular] => deoxyinosine [cytosol] + 2 Na+ [cytosol]. MAR06365, encoded by SLC28A3. PMID 12856181. Closed in the default model.
- nitrite [cytosol] <=> nitrite [extracellular]. MAR06991, no gene assigned.
- H+ [extracellular] + nitrite [extracellular] => H+ [cytosol] + nitrite [cytosol]. Nitrite Dioxide Transport, Assumed Diffusion, no gene assigned. Closed in the default model.
- ATP [cytosol] + 2 Ca2+ [cytosol] + H2O [cytosol] => ADP [cytosol] + 2 Ca2+ [extracellular] + H+ [cytosol] + Pi [cytosol]. MAR07629 (EC 3.6.3.8), encoded by ATP2C1 or ATP2B4 or ATP2C2 or ATP2B3 or ATP2B1 or ATP2A3 or ATP2B2 or ATP2A2 or ATP2A1. Closed in the default model.
- Ca2+ [extracellular] + 4 Na+ [cytosol] + NH4+ [extracellular] => Ca2+ [cytosol] + 4 Na+ [extracellular] + NH4+ [cytosol]. Na+/Ca2+-NH4+ Antiport, encoded by SLC24A1 or SLC24A2. PMID 10484410, 10662833, 11294880, 12379639, 14770312, 9478004. Closed in the default model.
- Ca2+ [cytosol] + 3 Na+ [extracellular] => Ca2+ [extracellular] + 3 Na+ [cytosol]. MAR07630, encoded by SLC8A3 or SLC8A2 or SLC8A1. Closed in the default model.
- Ca2+ [extracellular] => Ca2+ [cytosol]. Calcium (Ca+2) Transport via Diffusion (Extracellular to Cytosol), no gene assigned. PMID 21749716. Closed in the default model.
- Ca2+ [cytosol] + K+ [cytosol] + 4 Na+ [extracellular] => Ca2+ [extracellular] + K+ [extracellular] + 4 Na+ [cytosol]. MAR07631, encoded by SLC24A1 or SLC24A4 or SLC24A2 or SLC24A3 or SLC24A5. Closed in the default model.
- Ca2+ [cytosol] + 4 Na+ [extracellular] + NH3 [cytosol] => Ca2+ [extracellular] + 4 Na+ [cytosol] + NH3 [extracellular]. MAR07632, encoded by SLC24A1 or SLC24A2. Closed in the default model.
- ATP [cytosol] + Ca2+ [cytosol] + H2O [cytosol] => ADP [cytosol] + Ca2+ [extracellular] + H+ [extracellular] + Pi [cytosol]. Ca ATPase (EC 3.6.3.6), encoded by ATP2B4 or ATP2B3 or ATP2B1 or ATP2B2. PMID 7876199, 8396145. Closed in the default model.
- Ca2+ [cytosol] + H+ [extracellular] + homocarnosine [cytosol] => Ca2+ [extracellular] + H+ [cytosol] + homocarnosine [extracellular]. Transport of Homocarnosine, no gene assigned. PMID 24514908. Closed in the default model.
- D-aspartate [extracellular] + H+ [extracellular] + K+ [cytosol] + 3 Na+ [extracellular] => D-aspartate [cytosol] + H+ [cytosol] + K+ [extracellular] + 3 Na+ [cytosol]. MAR07639, encoded by SLC1A3 or SLC1A6 or SLC1A1 or SLC1A2 or SLC1A7. Closed in the default model.
- D-aspartate [cytosol] <=> D-aspartate [peroxisome]. MAR07640, no gene assigned.
- D-aspartate [cytosol] <=> D-aspartate [extracellular]. D-Aspartate Transport, Extracellular, no gene assigned.
- ATP [cytosol] + estradiol-17beta 3-glucuronide [cytosol] + H2O [cytosol] => ADP [cytosol] + estradiol-17beta 3-glucuronide [extracellular] + H+ [cytosol] + Pi [cytosol]. MAR07650, encoded by ABCC4.
- estradiol-17beta 3-glucuronide [extracellular] + HCO3- [cytosol] => estradiol-17beta 3-glucuronide [cytosol] + HCO3- [extracellular]. MAR07651, encoded by SLCO1A2 or SLCO4A1 or SLCO1B3 or SLCO1B1 or SLCO1C1. Closed in the default model.
- estradiol-17beta 3-glucuronide [cytosol] <=> estradiol-17beta 3-glucuronide [endoplasmic reticulum]. MAR07649, encoded by SLCO1A2 or SLCO4A1 or SLCO1B3 or SLCO1B1 or SLCO1C1.
- ATP [cytosol] + estradiol-17beta 3-glucuronide [extracellular] + H2O [cytosol] => ADP [cytosol] + estradiol-17beta 3-glucuronide [cytosol] + H+ [cytosol] + Pi [cytosol]. 17Beta-Estradiol 3-Glucosiduronic Acid Transport by ABCa8, encoded by ABCA8. Closed in the default model.
- biotin [extracellular] + H+ [extracellular] => biotin [cytosol] + H+ [cytosol]. MAR07666, encoded by SLC16A1.
- biotin [cytosol] <=> biotin [nucleus]. MAR07665, no gene assigned.
- biotin [cytosol] => biotin [extracellular]. Release of Biotin Across the Basolatral Membrane, no gene assigned. PMID 1953660, 21749321.
- ATP [cytosol] + biotin [extracellular] + H2O [cytosol] + 2 Na+ [extracellular] => ADP [cytosol] + biotin [cytosol] + H+ [cytosol] + 2 Na+ [cytosol] + Pi [cytosol]. MAR07667, encoded by SLC5A6.
- biotin [extracellular] + 2 Na+ [extracellular] => biotin [cytosol] + 2 Na+ [cytosol]. MAR09609, encoded by SLC5A6.
- ATP [cytosol] + biotin [extracellular] + H2O [cytosol] + Na+ [extracellular] => ADP [cytosol] + biotin [cytosol] + H+ [cytosol] + Na+ [cytosol] + Pi [cytosol]. Biotin Transport via Sodium Symport, encoded by SLC5A6. PMID 10329687, 10334869, 12646417, 15561972, 9516450.
- biotin [extracellular] + H+ [cytosol] => biotin [cytosol] + H+ [extracellular]. Biotin Uptake (Antiport), encoded by SLC19A3. PMID 14770311, 15623830. Closed in the default model.
- vitamin D3 [cytosol] => vitamin D3 [extracellular]. MAR08015, no gene assigned.
- 2 HCO3- [cytosol] + Na+ [cytosol] => 2 HCO3- [extracellular] + Na+ [extracellular]. MAR08076, encoded by SLC4A7 or SLC4A4 or SLC4A9 or SLC4A5. Closed in the default model.
- 3 HCO3- [cytosol] + Na+ [cytosol] => 3 HCO3- [extracellular] + Na+ [extracellular]. MAR08077, encoded by SLC4A7 or SLC4A4 or SLC4A9 or SLC4A5. Closed in the default model.
- acetone [extracellular] + H+ [extracellular] => acetone [cytosol] + H+ [cytosol]. MAR08364, encoded by SLC16A7 or SLC16A3 or SLC16A1.
- acetone [cytosol] + H+ [inner mitochondria] => acetone [mitochondria] + H+ [mitochondria]. MAR08365, encoded by SLC16A1.
- acetone [mitochondria] => acetone [extracellular]. Free Diffusion, no gene assigned. PMID 4358819.
- bilirubin [extracellular] + HCO3- [cytosol] => bilirubin [cytosol] + HCO3- [extracellular]. MAR08635, encoded by SLCO1B1. Closed in the default model.
- 2 ATP [cytosol] + 2 H2O [cytosol] + 3 L-metanephrine [cytosol] => 2 ADP [cytosol] + 2 H+ [cytosol] + 3 L-metanephrine [extracellular] + 2 Pi [cytosol]. MAR08922, no gene assigned.
- L-metanephrine [extracellular] => L-metanephrine [cytosol]. Transport of Metanephrine, no gene assigned. PMID 24870542. Closed in the default model.
- ATP [cytosol] + H2O [cytosol] + L-metanephrine [cytosol] => ADP [cytosol] + H+ [cytosol] + L-metanephrine [extracellular] + Pi [cytosol]. Metanephrine Secretion via Secretory Vesicle (ATP Driven) (EC 1.1.1.37), no gene assigned. Closed in the default model.
- ATP [cytosol] + H2O [cytosol] + phylloquinone [extracellular] => ADP [cytosol] + H+ [cytosol] + phylloquinone [cytosol] + Pi [cytosol]. MAR08923, no gene assigned. Closed in the default model.
- phylloquinone [cytosol] => phylloquinone [extracellular]. Transport of Vitamin K into Lymph, no gene assigned. PMID 18841274. Closed in the default model.
- D-proline [extracellular] + H+ [extracellular] => D-proline [cytosol] + H+ [cytosol]. MAR08929, encoded by SLC36A1.
- D-proline [cytosol] <=> D-proline [extracellular]. D-Proline Transport, Extracellular, no gene assigned.
- HCO3- [cytosol] + prostaglandin D2 [extracellular] => HCO3- [extracellular] + prostaglandin D2 [cytosol]. MAR08932, encoded by SLCO2A1. Closed in the default model.
- etiocholanolone [cytosol] <=> etiocholanolone [extracellular]. MAR09178, no gene assigned.
- D-ornithine [cytosol] <=> D-ornithine [extracellular]. MAR09180, no gene assigned.
- creatinine [cytosol] <=> creatinine [extracellular]. MAR09195, encoded by SLC22A2.
- creatinine [extracellular] + H+ [extracellular] => creatinine [cytosol] + H+ [cytosol]. MAR09619, encoded by SLC47A1 or SLC47A2. Closed in the default model.
- coproporphyrin I [cytosol] <=> coproporphyrin I [extracellular]. MAR09649, no gene assigned.
- coproporphyrin I [extracellular] + HCO3- [cytosol] => coproporphyrin I [cytosol] + HCO3- [extracellular]. Transport by OATP1B Carriers into Extracellular Space, encoded by SLCO1B3 or SLCO1B1. PMID 26383540. Closed in the default model.
- ATP [cytosol] + coproporphyrin I [cytosol] + H2O [cytosol] => ADP [cytosol] + coproporphyrin I [extracellular] + H+ [cytosol] + Pi [cytosol]. Transport by Atb Binding Cassette Transporter ABCc2 into Extracellular Space (EC 3.6.3.44), encoded by ABCC2. PMID 19656454. Closed in the default model.
- coproporphyrin III [cytosol] <=> coproporphyrin III [extracellular]. MAR09650, no gene assigned.
- coproporphyrin III [extracellular] + HCO3- [cytosol] => coproporphyrin III [cytosol] + HCO3- [extracellular]. Transport by OATP1B Carriers into Extracellular Space (EC 3.6.3.44), encoded by SLCO1B3 or SLCO1B1 or SLCO2B1. PMID 26383540. Closed in the default model.
- ATP [cytosol] + coproporphyrin III [cytosol] + H2O [cytosol] => ADP [cytosol] + coproporphyrin III [extracellular] + H+ [cytosol] + Pi [cytosol]. Transport by Atb Binding Cassette Transporter ABCc2 into Extracellular Space, encoded by ABCC2 or ABCB6. PMID 19656454, 25573285. Closed in the default model.
- vitamin D3 [cytosol] + H+ [inner mitochondria] => H+ [mitochondria] + vitamin D3 [mitochondria]. MAR02116, encoded by FOSL1. Closed in the default model.
- vitamin D3 [mitochondria] => vitamin D3 [cytosol]. Vitamin D3 Transport from Mitochondria, no gene assigned. Closed in the default model.
- vitamin D3 [cytosol] => vitamin D3 [mitochondria]. Vitamin D3 Transport in Mitochondria, no gene assigned. Closed in the default model.
- calcitriol [cytosol] <=> calcitriol [mitochondria]. MAR02127, no gene assigned.
- calcitriol + H+ + NADPH + O2 => calcitetrol + H2O + NADP+ in the mitochondria. MAR02141 (EC 1.14.13.126), encoded by CYP24A1.
- 5-aminolevulinate [cytosol] <=> 5-aminolevulinate [mitochondria]. MAR04743, no gene assigned.
- ATP [mitochondria] + dADP [cytosol] => ATP [cytosol] + dADP [mitochondria]. MAR06332, encoded by SLC25A19. PMID 14598172.
- dADP [mitochondria] + dCDP [cytosol] <=> dADP [cytosol] + dCDP [mitochondria]. MAR07804, encoded by SLC25A19.
- ADP [mitochondria] + dADP [cytosol] => ADP [cytosol] + dADP [mitochondria]. MAR06335, encoded by SLC25A19. PMID 14598172.
- dADP [mitochondria] + dGDP [cytosol] <=> dADP [cytosol] + dGDP [mitochondria]. MAR07806, encoded by SLC25A19.
- dADP [cytosol] + dUDP [mitochondria] <=> dADP [mitochondria] + dUDP [cytosol]. MAR07812, encoded by SLC25A19.
- dADP [cytosol] + dTDP [mitochondria] <=> dADP [mitochondria] + dTDP [cytosol]. MAR07820, encoded by SLC25A19.
- dADP [mitochondria] + dUTP [cytosol] => dADP [cytosol] + dUTP [mitochondria]. MAR07831, encoded by SLC25A19.
- dADP [mitochondria] + dTTP [cytosol] => dADP [cytosol] + dTTP [mitochondria]. MAR07838, encoded by SLC25A19.
- dADP [mitochondria] + dCTP [cytosol] => dADP [cytosol] + dCTP [mitochondria]. MAR07844, encoded by SLC25A19.
- dADP [mitochondria] + dGTP [cytosol] => dADP [cytosol] + dGTP [mitochondria]. MAR07847, encoded by SLC25A19.
- dADP [mitochondria] + dATP [cytosol] => dADP [cytosol] + dATP [mitochondria]. MAR07854, encoded by SLC25A19.
- dTDP [cytosol] + dUDP [mitochondria] <=> dTDP [mitochondria] + dUDP [cytosol]. MAR07808, encoded by SLC25A19.
- dGDP [cytosol] + dTDP [mitochondria] <=> dGDP [mitochondria] + dTDP [cytosol]. MAR07818, encoded by SLC25A19.
- dGDP [cytosol] + dUDP [mitochondria] <=> dGDP [mitochondria] + dUDP [cytosol]. MAR07810, encoded by SLC25A19.
- dCDP [mitochondria] + dGDP [cytosol] <=> dCDP [cytosol] + dGDP [mitochondria]. MAR07824, encoded by SLC25A19.
- dCDP [cytosol] + dUDP [mitochondria] <=> dCDP [mitochondria] + dUDP [cytosol]. MAR07814, encoded by SLC25A19.
- dCDP [cytosol] + dTDP [mitochondria] <=> dCDP [mitochondria] + dTDP [cytosol]. MAR07822, encoded by SLC25A19.
- dATP [cytosol] + dCDP [mitochondria] => dATP [mitochondria] + dCDP [cytosol]. MAR07830, encoded by SLC25A19.
- ADP [mitochondria] + dCDP [cytosol] => ADP [cytosol] + dCDP [mitochondria]. MAR07825, encoded by SLC25A19.
- dCDP [mitochondria] + dUTP [cytosol] => dCDP [cytosol] + dUTP [mitochondria]. MAR07832, encoded by SLC25A19.
- ATP [mitochondria] + dCDP [cytosol] => ATP [cytosol] + dCDP [mitochondria]. MAR07826, encoded by SLC25A19.
- dCDP [mitochondria] + dTTP [cytosol] => dCDP [cytosol] + dTTP [mitochondria]. MAR07840, encoded by SLC25A19.
- dCDP [mitochondria] + dCTP [cytosol] => dCDP [cytosol] + dCTP [mitochondria]. MAR07841, encoded by SLC25A19.
- dCDP [mitochondria] + dGTP [cytosol] => dCDP [cytosol] + dGTP [mitochondria]. MAR07852, encoded by SLC25A19.
- ATP [mitochondria] + dTDP [cytosol] => ATP [cytosol] + dTDP [mitochondria]. MAR07815, encoded by SLC25A19.
- dTDP [mitochondria] + dUTP [cytosol] => dTDP [cytosol] + dUTP [mitochondria]. MAR07827, encoded by SLC25A19.
- ADP [mitochondria] + dTDP [cytosol] => ADP [cytosol] + dTDP [mitochondria]. MAR07816, encoded by SLC25A19.
- dTDP [mitochondria] + dTTP [cytosol] => dTDP [cytosol] + dTTP [mitochondria]. MAR07836, encoded by SLC25A19.
- dTDP [cytosol] => dTDP [nucleus]. MAR07856, no gene assigned. Closed in the default model.
- dATP [cytosol] + dTDP [mitochondria] => dATP [mitochondria] + dTDP [cytosol]. MAR07848, encoded by SLC25A19.
- dGTP [cytosol] + dTDP [mitochondria] => dGTP [mitochondria] + dTDP [cytosol]. MAR07850, encoded by SLC25A19.
- ATP [mitochondria] + dUDP [cytosol] => ATP [cytosol] + dUDP [mitochondria]. MAR06334, encoded by SLC25A19. PMID 14598172.
- dUDP [mitochondria] + dUTP [cytosol] => dUDP [cytosol] + dUTP [mitochondria]. MAR07828, encoded by SLC25A19.
- ADP [mitochondria] + dUDP [cytosol] => ADP [cytosol] + dUDP [mitochondria]. MAR06337, encoded by SLC25A19. PMID 14598172.
- dTTP [cytosol] + dUDP [mitochondria] => dTTP [mitochondria] + dUDP [cytosol]. MAR07835, encoded by SLC25A19.
- dUDP [cytosol] => dUDP [nucleus]. MAR07858, no gene assigned. Closed in the default model.
- dATP [cytosol] + dUDP [mitochondria] => dATP [mitochondria] + dUDP [cytosol]. MAR07839, encoded by SLC25A19.
- dCTP [cytosol] + dUDP [mitochondria] => dCTP [mitochondria] + dUDP [cytosol]. MAR07842, encoded by SLC25A19.
- dGTP [cytosol] + dUDP [mitochondria] => dGTP [mitochondria] + dUDP [cytosol]. MAR07849, encoded by SLC25A19.
- dGDP [mitochondria] + dUTP [cytosol] => dGDP [cytosol] + dUTP [mitochondria]. MAR07829, encoded by SLC25A19.
- ATP [mitochondria] + dGDP [cytosol] => ATP [cytosol] + dGDP [mitochondria]. MAR06333, encoded by SLC25A19. PMID 14598172.
- dGDP [mitochondria] + dTTP [cytosol] => dGDP [cytosol] + dTTP [mitochondria]. MAR07837, encoded by SLC25A19.
- ADP [mitochondria] + dGDP [cytosol] => ADP [cytosol] + dGDP [mitochondria]. MAR06336, encoded by SLC25A19. PMID 14598172.
- dCTP [cytosol] + dGDP [mitochondria] => dCTP [mitochondria] + dGDP [cytosol]. MAR07843, encoded by SLC25A19.
- dGDP [mitochondria] + dGTP [cytosol] => dGDP [cytosol] + dGTP [mitochondria]. MAR07851, encoded by SLC25A19.
- dATP [cytosol] + dGDP [mitochondria] => dATP [mitochondria] + dGDP [cytosol]. MAR07853, encoded by SLC25A19.
- D-ornithine [cytosol] => D-ornithine [peroxisome]. MAR09179, no gene assigned. Closed in the default model.
- D-ornithine [peroxisome] + H+ [cytosol] <=> D-ornithine [cytosol] + H+ [peroxisome]. Transport of Ornithine, Peroxisomal, no gene assigned. PMID 12807890.
- D-ornithine [cytosol] + H+ [extracellular] => D-ornithine [extracellular] + H+ [cytosol]. Transport of Ornithine, Extracellular Space, no gene assigned. PMID 12807890. Closed in the default model.
- N-acetylneuraminate [cytosol] <=> N-acetylneuraminate [nucleus]. MAR05424, no gene assigned.
- PI pool [cytosol] <=> PI pool [nucleus]. MAR08828, no gene assigned.
- GMP [cytosol] => GMP [nucleus]. MAR08894, no gene assigned. Closed in the default model.
- H+ [cytosol] + N-acetylneuraminate [cytosol] <=> H+ [lysosome] + N-acetylneuraminate [lysosome]. MAR07196, encoded by SLC17A5.
- GMP [cytosol] => GMP [lysosome]. MAR07727, no gene assigned. Closed in the default model.
- GMP [cytosol] <=> GMP [Golgi apparatus]. MAR07331, no gene assigned.
- GDP-L-fucose [cytosol] + GMP [Golgi apparatus] <=> GDP-L-fucose [Golgi apparatus] + GMP [cytosol]. MAR07733, encoded by SLC35C1.
- PS-LD pool [cytosol] => PS-LD pool [endoplasmic reticulum]. MAR00466, no gene assigned. Closed in the default model.
- 7alpha-hydroxycholest-4-en-3-one [cytosol] <=> 7alpha-hydroxycholest-4-en-3-one [endoplasmic reticulum]. MAR01672, no gene assigned. PMID 12543708.
- 7alpha-hydroxycholest-4-en-3-one [endoplasmic reticulum] + ATP [endoplasmic reticulum] + H2O [endoplasmic reticulum] => 7alpha-hydroxycholest-4-en-3-one [cytosol] + ADP [endoplasmic reticulum] + H+ [endoplasmic reticulum] + Pi [endoplasmic reticulum]. Active Transport, no gene assigned. PMID 12543708. Closed in the default model.
- 7alpha-hydroxycholest-4-en-3-one [cytosol] + ATP [cytosol] + H2O [cytosol] => ADP [cytosol] + H+ [cytosol] + Pi [cytosol] + 7alpha-hydroxycholest-4-en-3-one [extracellular]. Transport of 7Alpha-Hydroxycholest-4-En-3-One, Active Transport, encoded by ABCB11 or ABCC3 or ABCC11. PMID 19498215. Closed in the default model.
- 7alpha-hydroxycholest-4-en-3-one [cytosol] + Na+ [cytosol] <=> Na+ [extracellular] + 7alpha-hydroxycholest-4-en-3-one [extracellular]. Transport of 7Alpha-Hydroxycholest-4-En-3-One, Sodium Symport, encoded by SLC10A1. PMID 19498215.
- apoB100 [cytosol] => apoB100 [endoplasmic reticulum]. MAR05203, no gene assigned. PMID 12006608. Closed in the default model.
- apoE [cytosol] => apoE [endoplasmic reticulum]. MAR05211, no gene assigned. PMID 12006608. Closed in the default model.
- etiocholanolone [cytosol] <=> etiocholanolone [endoplasmic reticulum]. MAR09177, no gene assigned.
- ATP [cytosol] + etiocholanolone [endoplasmic reticulum] + H2O [cytosol] => ADP [cytosol] + etiocholanolone [cytosol] + H+ [cytosol] + Pi [cytosol]. Transport of 3Alpha-Hydroxy-5Beta-Androstan-17-One, Endoplasmatic Reticulum, no gene assigned. PMID 15290871. Closed in the default model.
- ATP [cytosol] + etiocholanolone [cytosol] + H2O [cytosol] => ADP [cytosol] + etiocholanolone [extracellular] + H+ [cytosol] + Pi [cytosol]. Transport of 3Alpha-Hydroxy-5Beta-Androstan-17-One, Extracellular, encoded by ABCB1. PMID 15290871.
- Pristanoyl Coenzyme A [peroxisome] => Pristanoyl Coenzyme A [cytosol]. Transport of Pristanoyl Coenzyme A, Peroxisomal, no gene assigned. Closed in the default model.
- ATP [cytosol] + H2O [cytosol] + Pristanoyl Coenzyme A [cytosol] => ADP [cytosol] + H+ [cytosol] + Pi [cytosol] + Pristanoyl Coenzyme A [peroxisome]. Transport of Pristanoylcoa from Cytosol to Peroxisomes., encoded by ABCD3. PMID 11356164.
- ATP [cytosol] + H2O [cytosol] + PS-LD pool [extracellular] => ADP [cytosol] + H+ [cytosol] + Pi [cytosol] + PS-LD pool [cytosol]. Phosphatidylserine Flippase, encoded by ATP8A1 or ATP10A. PMID 10198212, 10856717, 11353404.
- ATP [cytosol] + H2O [cytosol] + PS-LD pool [cytosol] => ADP [cytosol] + H+ [cytosol] + Pi [cytosol] + PS-LD pool [mitochondria]. Phosphatidylserine Flippase, encoded by ATP8A1 or ATP10A. PMID 10198212, 10856717, 11353404.
- PS-LD pool [extracellular] <=> PS-LD pool [cytosol]. Transport of Phosphatidylserine (EC 2.7.8.8), no gene assigned.
- ATP [cytosol] + H2O [cytosol] + PS-LD pool [cytosol] => ADP [cytosol] + H+ [cytosol] + Pi [cytosol] + PS-LD pool [extracellular]. Phosphatidylserine Transport by ABCa1, encoded by ABCA1. Closed in the default model.
- cholesterol-ester pool [extracellular] <=> cholesterol-ester pool [cytosol]. Cholesterol Ester Transporter, no gene assigned. PMID 12840657.
- cholesterol-ester pool [cytosol] => cholesterol-ester pool [extracellular]. Transport of Cholesterol Ester, no gene assigned. Closed in the default model.
- HCO3- [cytosol] => HCO3- [mitochondria]. Free Diffusion, no gene assigned. PMID 911815. Closed in the default model.
- cobamide-coenzyme [cytosol] => cobamide-coenzyme [extracellular]. Release of B12 by SIMPle Diffusion, no gene assigned. Closed in the default model.
- cobamide-coenzyme [extracellular] => cobamide-coenzyme [cytosol]. Transport of Adenosylcobalamin into the Intestine, encoded by CUBN and CBLIF and AMN. PMID 19832808. Closed in the default model.
- H+ [extracellular] + Glycylproline [extracellular] => H+ [cytosol] + Glycylproline [cytosol]. Transport of Glycylproline by the Apical Pept1 Amino Acid Transporters, encoded by SLC15A1. PMID 7858848, 14965252, 14977407, 10330047.
- Glycylproline [cytosol] <=> Glycylproline [extracellular]. Transport of Glycylproline, no gene assigned. PMID 24870542.
- H+ [extracellular] + Leucylleucine [extracellular] => H+ [cytosol] + Leucylleucine [cytosol]. Transport of Leucylleucine by the Apical Pept1 Amino Acid Transporters, encoded by SLC15A1. PMID 7858848, 14965252, 14977407, 10330047.
- Leucylleucine [cytosol] <=> Leucylleucine [extracellular]. Transport of Leucylleucine, Reversible, no gene assigned. PMID 24870542.
- H+ [extracellular] + L-Prolinylglycine [extracellular] => H+ [cytosol] + L-Prolinylglycine [cytosol]. Transport of Prolylglycine by the Apical Pept1 Amino Acid Transporters, encoded by SLC15A1. PMID 7858848, 14965252, 14977407, 10330047.
- L-Prolinylglycine [cytosol] <=> L-Prolinylglycine [extracellular]. Transport of Prolylglycine, no gene assigned. PMID 24870542.
- ATP [cytosol] + H2O [cytosol] + retinal [extracellular] => ADP [cytosol] + H+ [cytosol] + Pi [cytosol] + retinal [cytosol]. Vitamin Transport by ABCa4, encoded by ABCA4. Closed in the default model.
- retinal [cytosol] <=> retinal [extracellular]. Transport of Retinal, no gene assigned. PMID 24870542.
- Na+ [cytosol] + O-propanoylcarnitine [cytosol] => Na+ [extracellular] + O-propanoylcarnitine [extracellular]. Transport of O-Propanoylcarnitine, encoded by SLC22A5.
- O-propanoylcarnitine [extracellular] => O-propanoylcarnitine [cytosol]. Transport of O-Propanoylcarnitine, no gene assigned. Closed in the default model.
- O-propanoylcarnitine [cytosol] => O-propanoylcarnitine [extracellular]. Transport of O-Propanoylcarnitine, Sodium Symport, no gene assigned. Closed in the default model.
- (6Z,9Z)-octadecadienoylcarnitine [cytosol] + Na+ [cytosol] => Na+ [extracellular] + (6Z,9Z)-octadecadienoylcarnitine [extracellular]. Transport of 6Z,9Z-Octadecadienoylcarnitine, encoded by SLC22A5. Closed in the default model.
- (6Z,9Z)-octadecadienoylcarnitine [extracellular] <=> (6Z,9Z)-octadecadienoylcarnitine [cytosol]. Transport of 6Z,9Z-Octadecadienoylcarnitine, no gene assigned.
- Na+ [cytosol] + octadecenoylcarnitine(5) [cytosol] => Na+ [extracellular] + octadecenoylcarnitine(5) [extracellular]. Transport of L-Oleoylcarnitine, encoded by SLC22A5. Closed in the default model.
- octadecenoylcarnitine(5) [extracellular] <=> octadecenoylcarnitine(5) [cytosol]. Transport of L-Oleoylcarnitine, no gene assigned.
- Na+ [cytosol] + stearoylcarnitine [cytosol] => Na+ [extracellular] + stearoylcarnitine [extracellular]. Transport of O-Octadecanoyl-R-Carnitine, encoded by SLC22A5. Closed in the default model.
- stearoylcarnitine [extracellular] <=> stearoylcarnitine [cytosol]. Transport of O-Octadecanoyl-R-Carnitine, no gene assigned.
- Na+ [cytosol] + palmitoleoyl-carnitine [cytosol] => Na+ [extracellular] + palmitoleoyl-carnitine [extracellular]. Transport of Palmitoleoyl-Carnitine, encoded by SLC22A5. Closed in the default model.
- palmitoleoyl-carnitine [extracellular] => palmitoleoyl-carnitine [cytosol]. Transport of Palmitoleoyl-Carnitine, no gene assigned. Closed in the default model.
- (9E)-octadecenoylcarnitine [cytosol] + Na+ [cytosol] => Na+ [extracellular] + (9E)-octadecenoylcarnitine [extracellular]. Transport of Elaidic Carnitine, Sodium Symport (EC 3.1.1.4), no gene assigned. Closed in the default model.
- (9E)-octadecenoylcarnitine [cytosol] <=> (9E)-octadecenoylcarnitine [extracellular]. Transport of Elaidic Carnitine by Diffusion, no gene assigned.
- (9E)-octadecenoylcarnitine [extracellular] => (9E)-octadecenoylcarnitine [cytosol]. Transport of Elaidic Carnitine, no gene assigned. Closed in the default model.
- Na+ [cytosol] + tetradecenoylcarnitine(5) [cytosol] => Na+ [extracellular] + tetradecenoylcarnitine(5) [extracellular]. Transport of Tetradecanoyl Carnitine, Sodium Symport (EC 3.1.1.4), no gene assigned. Closed in the default model.
- tetradecenoylcarnitine(5) [extracellular] <=> tetradecenoylcarnitine(5) [cytosol]. Transport of Tetradecanoyl Carnitine, no gene assigned.
- 12(S)-HPETE [cytosol] + ATP [cytosol] + H2O [cytosol] => 12(S)-HPETE [extracellular] + ADP [cytosol] + H+ [cytosol] + Pi [cytosol]. Transport of 12-Hydroperoxyeicosa-5, 8, 10, 14-Tetraenoate, by FATP (EC 3.1.1.4), no gene assigned. PMID 9831619, 5555776, 23104810. Closed in the default model.